Enterococcus_faecalis (ChildrenGutMicrobialGEMs): Lysine biosynthesis
Organism: Enterococcus faecalis
8 reactions.

- H2O + N-acetyl-LL-2,6-diaminopimelate <=> Acetate + LL-2,6-Diaminopimelate in the cytosol. N6-Acetyl-LL-2,6-diaminoheptanedioate amidohydrolase (EC 3.5.1.47), no gene assigned.
- LL-2,6-Diaminopimelate <=> meso-2,6-Diaminopimelate in the cytosol. LL-2,6-Diaminoheptanedioate 2-epimerase (EC 5.1.1.7), no gene assigned.
- H+ + meso-2,6-Diaminopimelate <=> CO2 + L-Lysine in the cytosol. meso-2,6-Diaminoheptanedioate carboxy-lyase (EC 4.1.1.20), no gene assigned.
- ATP + meso-2,6-Diaminopimelate + UDP-N-acetylmuramoyl-L-alanyl-D-glutamate => H+ + ADP + Phosphate + UDP-N-acetylmuramoyl-L-alanyl-D-gamma-glutamyl-meso-2-6-diaminopimelate in the cytosol. UDP-N-acetylmuramoyl-L-alanyl-D-glutamate:meso-2,6- (EC 6.3.2.13), encoded by unknown gene.
- ATP + Ala-Ala + UDP-N-acetylmuramoyl-L-alanyl-D-gamma-glutamyl-meso-2-6-diaminopimelate => H+ + ADP + Phosphate + UDP-N-acetylmuramoyl-L-alanyl-D-glutamyl-6-carboxy-L-lysyl-D-alanyl- D-alanine in the cytosol. UDP-N-acetylmuramoyl-L-alanyl-D-glutamyl-meso-2,6- (EC 6.3.2.10), encoded by unknown gene.
- 2-Oxoglutarate + N-acetyl-LL-2,6-diaminopimelate <=> L-Glutamate + L-2-Acetamido-6-oxopimelate in the cytosol. Acetyl-L,L-diaminopimelate aminotransferase (EC 2.6.1.-), no gene assigned.
- Acetyl-CoA + H2O + tetrahydrodipicolinate <=> CoA + L-2-Acetamido-6-oxopimelate in the cytosol. Acetyl-CoA:L-2,3,4,5-tetrahydrodipicolinate N2-acetyltransferase (EC 2.3.1.89), no gene assigned.
- L-2-Amino-6-oxopimelate => H+ + H2O + tetrahydrodipicolinate in the cytosol. rxn03012 (EC 3.5.99.-), encoded by unknown gene.